One subsystem of tarmod2 (hongzhonglu/AlphaGEM), a genome-scale metabolic model of Saccharomyces cerevisiae S288C: 23 reactions and 34 genes.

1. hydrogen peroxide reductase (thioredoxin), EC 1.11.1.15
   H+ + hydrogen peroxide + TRX1 => 2 H2O + TRX1 disulphide  (compartment p)
   Genes: (A0A1D8PU69 and Q5AF44) or (A0A1D8PU69 and A0A1D8PR39)
   Evidence: PMID 14640681
   Note: MetaNetX ID curated (PR #220) | model.S(608,437) curated (PR #222)

2. thioredoxin, EC 1.11.1.15
   H+ + hydrogen peroxide + TRX1 => 2 H2O + TRX1 disulphide  (nucleus)
   Genes: (A0A1D8PU69 and Q5A7P9) or (Q5A7P9 and A0A1D8PU69)
   Evidence: PMID 12730197
   Note: MetaNetX ID curated (PR #220) | model.S(607,795) curated (PR #222)

3. Glutathione S-transferase 1 (EC 2.5.1.18) (GST-I)
   RX + glutathione <=> HX + R-S-glutathione  (er)
   Genes: A0A1D8PJR2 or A0A1D8PJX4 or A0A1D8PK99 or A0A1D8PT82 or A0A1D8PJQ3 or A0A1D8PMP7 or Q5AFB4
   Note: added after new annotation (PR #142) | MetaNetX ID curated (PR #220)

4. Glutathione S-transferase omega-like 2 (EC 2.5.1.18) (Extracellular mutant protein 4) (Glutathione-dependent dehydroascorbate reductase) (EC 1.8.5.1)
   RX + glutathione <=> HX + R-S-glutathione  (compartment p)
   Genes: A0A1D8PS56
   Note: added after new annotation (PR #142) | MetaNetX ID curated (PR #220)

5. Glutathione S-transferase omega-like 2 (EC 2.5.1.18) (Extracellular mutant protein 4) (Glutathione-dependent dehydroascorbate reductase) (EC 1.8.5.1)
   2 glutathione + dehydroascorbate <=> glutathione disulfide + ascorbate  (compartment p)
   Genes: A0A1D8PS56
   Note: added after new annotation (PR #142) | MetaNetX ID curated (PR #220)

6. Cys-Gly metallodipeptidase DUG1 (EC 3.4.13.-) (Deficient in utilization of glutathione protein 1) (GSH degradosomal complex subunit DUG1)
   H2O + R-S-Cysteinylglycine <=> L-glycine + S-Substituted L-cysteine  (cytosol)
   Genes: A0A1D8PIK3 or Q5AKA5
   Note: added after new annotation (PR #142)

7. glutathione synthetase, EC 6.3.2.3
   ATP + L-gamma-glutamyl-L-cysteine + L-glycine => ADP + glutathione + H+ + phosphate  (cytosol)
   Genes: Q5A359

8. g-glutamyltransferase, EC 2.3.2.2, 3.4.19.13
   glutathione + L-alanine => L-cysteinylglycine + L-gamma-glutamyl-L-alanine  (cytosol)
   Genes: A0A1D8PLV5 or A0A1D8PC84

9. L-cysteinylglycine dipeptidase, EC 3.4.13.-
   H2O + L-cysteinylglycine <=> L-cysteine + L-glycine  (cytosol)
   Genes: A0A1D8PIK3 or Q5AKA5
   Note: added after new annotation (PR #142)

10. Deaminated glutathione amidase (dGSH amidase) (EC 3.5.1.-) (Nitrilase homolog 1)
   H2O + N-(4-oxoglutarate)-L-cysteinylglycine <=> 2-oxoglutarate + L-cysteinylglycine  (cytosol)
   Genes: A0A1D8PTV6
   Note: added after new annotation (PR #142)

11. glutathione peridoxase, EC 1.11.1.15, 1.11.1.9
   2 glutathione + hydrogen peroxide => glutathione disulfide + 2 H2O  (cytosol)
   Genes: Q96WL3 or A0A1D8PR08 or Q5ABB1 or Q59WD3 or Q59WW8 or Q59WW8 or Q59WW7
   Note: rxnDirection curated (PR #227)

12. glutathione oxidoreductase, EC 1.8.1.7
   glutathione disulfide + H+ + NADPH => 2 glutathione + NADP(+)  (cytosol)
   Genes: (Q5AF81 and Q59NQ5) or (A0A1D8PR08 and Q59NQ5) or (Q5ABB1 and Q59NQ5)

13. (5-glutamyl)-peptide:amino-acid 5-glutamyltransferase, EC 3.4.-.-
   glutathione + H2O => L-cysteinylglycine + L-glutamate  (cytosol)
   Genes: A0A1D8PDN2 and Q5A5C1
   Note: added after new annotation (PR #142)

14. Glutathione-specific gamma-glutamylcyclotransferase (Gamma-GCG) (EC 4.3.2.-)
   glutathione => L-cysteinylglycine + 5-oxo-L-proline  (cytosol)
   Genes: A0A1D8PL00
   Note: added after new annotation (PR #142)

15. 5-oxo-L-proline amidohydrolase (ATP-hydrolysing), EC 3.5.2.9
   ATP + 2 H2O + 5-oxo-L-proline => ADP + H+ + L-glutamate + phosphate  (cytosol)
   Genes: A0A1D8PGR6
   Note: added after new annotation (PR #142) | MetaNetX ID curated (PR #220)

16. Glutathione S-transferase 1 (EC 2.5.1.18) (GST-I)
   glutathione + RX <=> HX + R-S-glutathione  (cytosol)
   Genes: A0A1D8PS56
   Note: added after new annotation (PR #142) | MetaNetX ID curated (PR #220)

17. glutathione:dehydroascorbate oxidoreductase, EC 2.5.1.18, 1.8.5.1
   2 glutathione + dehydroascorbate <=> glutathione disulfide + ascorbate  (cytosol)
   Genes: A0A1D8PS56
   Note: added after new annotation (PR #142) | MetaNetX ID curated (PR #220)

18. Deaminated glutathione amidase (dGSH amidase) (EC 3.5.1.-) (Nitrilase homolog 1)
   H2O + N-(4-oxoglutarate)-L-cysteinylglycine <=> 2-oxoglutarate + L-cysteinylglycine  (mitochondrion)
   Genes: A0A1D8PTV6
   Note: added after new annotation (PR #142)

19. glutathione oxidoreductase, EC 1.8.1.7
   glutathione disulfide + H+ + NADPH => 2 glutathione + NADP(+)  (mitochondrion)
   Genes: Q59PW1 and Q59NQ5
   Evidence: PMID 14672937

20. glutathione peroxidase, mitochondria
   2 glutathione + hydrogen peroxide => glutathione disulfide + 2 H2O  (mitochondrion)
   Genes: Q59PW1
   Evidence: PMID 12138088
   Note: rxnDirection curated (PR #227)

21. Glutathione S-transferase 1 (EC 2.5.1.18) (GST-I)
   glutathione + RX <=> HX + R-S-glutathione  (mitochondrion)
   Genes: A0A1D8PMP7 or Q5AFB4
   Note: added after new annotation (PR #142) | MetaNetX ID curated (PR #220)

22. hydrogen peroxide reductase (thioredoxin), EC 1.11.1.15
   H+ + hydrogen peroxide + TRX1 => 2 H2O + TRX1 disulphide  (cytosol)
   Genes: (Q9Y7F0 and A0A1D8PU69) or (P0CU34 and A0A1D8PU69)
   Evidence: PMID 15210711
   Note: MetaNetX ID curated (PR #220) | model.S(601,435) curated (PR #222)

23. thioredoxin reductase (NADPH), EC 1.8.1.9
   NADPH + TRX1 disulphide => NADP(+) + TRX1  (cytosol)
   Genes: (Q5AG89 and A0A1D8PU69) or Q5AG89
   Note: alternative MetaNetX ID MNXR137353 (PR #220) | model.S(601,796) curated (PR #222)

Genes: A0A1D8PLV5, A0A1D8PC84, Q5AF81, Q59NQ5, A0A1D8PR08, Q5ABB1, Q59PW1, Q96WL3, Q59WD3, Q59WW8, Q59WW7, Q5A359, Q9Y7F0, A0A1D8PU69, P0CU34, Q5AF44, A0A1D8PR39, Q5A7P9, Q5AG89, A0A1D8PDN2, Q5A5C1, A0A1D8PL00, A0A1D8PJR2, A0A1D8PJX4, A0A1D8PK99, A0A1D8PT82, A0A1D8PJQ3, A0A1D8PMP7, Q5AFB4, A0A1D8PS56, A0A1D8PGR6, A0A1D8PIK3, Q5AKA5, A0A1D8PTV6

Subsystem: Glutathione metabolism